One subsystem of EMBL GEMs Streptomyces rubidus CGMCC 4 2026, a genome-scale metabolic model of Streptomyces rubidus CGMCC 4 2026: 4 reactions and 2 genes.
The model file names no subsystems; reactions are grouped by the subsystem or pathway that their identifiers have in BiGG, VMH, KEGG or MetaCyc, so a group may be only a fragment of its pathway.

1. Fatty acid biosynthesis (n-C20:0)
   3 H+ + Malonyl-[acyl-carrier protein] + 2 NADPH + Octadecanoyl-ACP (n-C18:0ACP) → Acyl carrier protein + CO2 + H2O + 2 NADP+ + Eicosanoyl-ACP (n-C20:0)  (cytosol)

2. B-ketoacyl synthetase (octadecanoate), EC 2.3.1.41
   Acetyl-CoA + 23 H+ + 8 Malonyl-CoA + 16 NADPH → 8 CO2 + 9 CoA + 7 H2O + 16 NADP+ + Octadecanoate (n-C18:0)  (cytosol)
   Genes: WP_069463261.1 and WP_069464012.1

3. B-ketoacyl synthetase (n-C18:1)
   Acetyl-CoA + 22 H+ + 8 Malonyl-CoA + 15 NADPH → 8 CO2 + 9 CoA + 7 H2O + 15 NADP+ + Octadecenoate (n-C18:1)  (cytosol)
   Genes: WP_069463261.1 and WP_069464012.1

4. B-ketoacyl synthetase (n-C16:1)
   Acetyl-CoA + 19 H+ + 7 Malonyl-CoA + 13 NADPH → 7 CO2 + 8 CoA + 6 H2O + Hexadecenoate (n-C16:1) + 13 NADP+  (cytosol)
   Genes: WP_069463261.1 and WP_069464012.1

Subsystem: Fatty acid synthesis